Citrate cycle (TCA cycle) in [Clostridium] sp. CAG:62 (metagenomic species pangenome msp_0093)
Subsystem of Gut microbiome atlas model msp_0093, a genome-scale metabolic model of [Clostridium] sp. CAG:62 (metagenomic species pangenome msp_0093). It holds 11 reactions.
The model file names no subsystems; reactions are grouped by the subsystem or pathway that their identifiers have in BiGG, VMH, KEGG or MetaCyc, so a group may be only a fragment of its pathway.

reaction | equation | compartment | EC | gene rule | PMID
rxn00199: Oxalosuccinate:NADP+ oxidoreductase (decarboxylating) | H+ + Oxalosuccinate -> CO2 + 2-Oxoglutarate | cytosol | 1.1.1.42 | - | -
rxn14048: 2-oxoglutarate:ferredoxin oxidoreductase (decarboxylating) | CoA + 2-Oxoglutarate + 2 Oxidizedferredoxin -> CO2 + 2 H+ + Succinyl-CoA + 2 Reducedferredoxin | cytosol | 1.2.7.3 | - | -
rxn00285: Succinate:CoA ligase (ADP-forming) | ATP + CoA + Succinate <-> ADP + Phosphate + Succinyl-CoA | cytosol | 6.2.1.4, 6.2.1.5 | - | -
rxn00248: (S)-malate:NAD+ oxidoreductase | NAD + L-Malate <-> NADH + Oxaloacetate + H+ | cytosol | 1.1.1.37 | - | -
rxn00250: Pyruvate:carbon-dioxide ligase (ADP-forming) | ATP + Pyruvate + H2CO3 <-> ADP + Phosphate + Oxaloacetate + H+ | cytosol | 6.4.1.1 | - | -
rxn00256: Citrate oxaloacetate-lyase ((pro-3S)-CH2COO- -> acetyl-CoA) | H2O + Acetyl-CoA + Oxaloacetate -> CoA + H+ + Citrate | cytosol | 2.3.3.1, 2.3.3.3, 4.1.3.7 | - | -
rxn00974: citrate hydro-lyase | Citrate <-> H2O + cis-Aconitate | cytosol | 4.2.1.3, 4.2.1.4 | - | -
rxn01388: isocitrate hydro-lyase | Isocitrate <-> H2O + cis-Aconitate | cytosol | 4.2.1.3 | - | -
rxn00799: (S)-Malate hydro-lyase | L-Malate <-> H2O + Fumarate | cytosol | 4.2.1.2 | - | -
rxn06109: Succinate:ubiquinone oxidoreductase | Succinate + Q <-> Fumarate + QH2 | cytosol | 1.3.5.1 | - | -
rxn01387: Isocitrate:NADP+ oxidoreductase (decarboxylating) | NADPH + H+ + Oxalosuccinate -> NADP + Isocitrate | cytosol | 1.1.1.42 | - | -